Pathway: Teichoic acid biosynthesis - Xylella fastidiosa Temecula1
KEGG pathway xft00552
Organism: Xylella fastidiosa Temecula1 (Prokaryotes > Bacteria > other Gammaproteobacteria > Xylella)
Genes are placed on KEGG's reference pathway by orthology. The organism may not use every step.
Class: Metabolism > Glycan biosynthesis and metabolism

Reactions
di-trans,poly-cis-Undecaprenyl diphosphate => di-trans,poly-cis-Undecaprenyl phosphate. di-trans,poly-cis-Undecaprenyl diphosphate + H2O <=> di-trans,poly-cis-Undecaprenyl phosphate + Orthophosphate (R05627, EC 3.6.1.27). Catalysed by undecaprenyl-diphosphatase: bacA (PD_1027).
